Peptide metabolism in Pseudomonas putida W619
Subsystem of AGORA2 Pseudomonas putida W619, a genome-scale metabolic model of Pseudomonas putida W619, version 2.01. It holds 18 reactions and 4 genes.
Reactions are grouped by the subsystem they have in other AGORA2 strains.

reaction | equation | compartment | EC | gene rule | PMID
ALAASP1c: Hydrolysis of L-alanyl-L-aspartate | L-alanyl-L-aspartate + H2O ⇌ L-alanine + L-aspartate | cytoplasm | 3.4.11.23 | PPUTW619_RS20645 or PPUTW619_RS06355 or PPUTW619_RS21405 or PPUTW619_RS08025 | -
ALAGLN1c: Hydrolysis of L-alanyl-L-glutamine | L-alanyl-L-glutamine + H2O ⇌ L-alanine + L-glutamine | cytoplasm | 3.4.11.23 | PPUTW619_RS06355 or PPUTW619_RS20645 or PPUTW619_RS21405 or PPUTW619_RS08025 | -
ALAGLU1c: Hydrolysis of L-alanyl-L-glutamate | L-alanyl-L-glutamate + H2O ⇌ L-alanine + L-glutamate | cytoplasm | 3.4.11.23 | PPUTW619_RS06355 or PPUTW619_RS20645 or PPUTW619_RS21405 or PPUTW619_RS08025 | -
ALAGLY1c: Hydrolysis of L-alanylglycine | L-alanylglycine + H2O ⇌ L-alanine + Glycine | cytoplasm | 3.4.11.23 | PPUTW619_RS20645 or PPUTW619_RS06355 or PPUTW619_RS21405 or PPUTW619_RS08025 | -
ALAHIS1c: Hydrolysis of L-alanyl-L-histidine | L-alanyl-L-histidine + H2O ⇌ L-alanine + L-histidine | cytoplasm | 3.4.11.23 | PPUTW619_RS20645 or PPUTW619_RS06355 or PPUTW619_RS21405 or PPUTW619_RS08025 | -
ALALEU1c: Hydrolysis of L-alanyl-L-leucine | L-alanyl-L-leucine + H2O ⇌ L-alanine + L-leucine | cytoplasm | 3.4.11.23 | PPUTW619_RS20645 or PPUTW619_RS06355 or PPUTW619_RS21405 or PPUTW619_RS08025 | -
ALATHR1c: Hydrolysis of L-alanyl-L-threonine | L-alanyl-L-threonine + H2O ⇌ L-alanine + L-threonine | cytoplasm | 3.4.11.23 | PPUTW619_RS06355 or PPUTW619_RS20645 or PPUTW619_RS21405 or PPUTW619_RS08025 | -
METALA1c: Hydrolysis of L-methionyl-L-alanine | H2O + L-methionyl-L-alanine ⇌ L-alanine + L-methionine | cytoplasm | 3.4.11.23 | PPUTW619_RS06355 or PPUTW619_RS20645 or PPUTW619_RS21405 or PPUTW619_RS08025 | -
GLYMET1c: Hydrolysis of Glycyl-L-methionine | Glycyl-L-methionine + H2O ⇌ Glycine + L-methionine | cytoplasm | 3.4.11.23 | PPUTW619_RS20645 or PPUTW619_RS06355 or PPUTW619_RS21405 or PPUTW619_RS08025 | -
GLYASN1c: Hydrolysis of Glycyl-L-asparagine | Glycyl-L-asparagine + H2O ⇌ L-asparagine + Glycine | cytoplasm | 3.4.11.23 | PPUTW619_RS20645 or PPUTW619_RS06355 or PPUTW619_RS21405 or PPUTW619_RS08025 | -
GLYASP1c: Hydrolysis of Glycyl-L-aspartate | Glycyl-L-aspartate + H2O ⇌ L-aspartate + Glycine | cytoplasm | 3.4.11.23 | PPUTW619_RS06355 or PPUTW619_RS20645 or PPUTW619_RS21405 or PPUTW619_RS08025 | -
GLYGLN1c: Hydrolysis of Glycyl-L-glutamine | Glycyl-L-glutamine + H2O ⇌ L-glutamine + Glycine | cytoplasm | 3.4.11.23 | PPUTW619_RS06355 or PPUTW619_RS20645 or PPUTW619_RS21405 or PPUTW619_RS08025 | -
GLYGLU1c: Hydrolysis of Glycyl-L-glutamate | Glycyl-L-glutamate + H2O ⇌ L-glutamate + Glycine | cytoplasm | 3.4.11.23 | PPUTW619_RS20645 or PPUTW619_RS06355 or PPUTW619_RS21405 or PPUTW619_RS08025 | -
GLYLEUHYDROc: Hydrolysis of Glycylleucine | Glycylleucine + H2O ⇌ Glycine + L-leucine | cytoplasm | 3.4.11.2 | PPUTW619_RS20645 or PPUTW619_RS06355 or PPUTW619_RS21405 or PPUTW619_RS08025 | -
GLYPHEHYc: Hydrolysis of Glycylphenylalanine | Glycylphenylalanine + H2O ⇌ Glycine + L-phenylalanine | cytoplasm | 3.4.11.2 | PPUTW619_RS20645 or PPUTW619_RS06355 or PPUTW619_RS21405 or PPUTW619_RS08025 | -
GLYPROPRO1c: Hydrolysis of Prolylglycine | Glycylproline + H2O ⇌ Glycine + L-proline | cytoplasm | 3.4.13.18 | PPUTW619_RS06355 or PPUTW619_RS20645 or PPUTW619_RS21405 or PPUTW619_RS08025 | -
GLYTYR1c: Hydrolysis of Glycyl-L-tyrosine | Glycyl-L-tyrosine + H2O ⇌ Glycine + L-tyrosine | cytoplasm | 3.4.11.23 | PPUTW619_RS06355 or PPUTW619_RS20645 or PPUTW619_RS21405 or PPUTW619_RS08025 | -
AMPTASEGC: Gly-Cys aminopeptidase | Gly-Cys + H2O → L-cysteine + Glycine | cytoplasm | - | PPUTW619_RS06355 or PPUTW619_RS20645 or PPUTW619_RS21405 or PPUTW619_RS08025 | -

Genes: PPUTW619_RS20645, PPUTW619_RS06355, PPUTW619_RS21405, PPUTW619_RS08025